Path2Models BMID000000141611: Terpenoid backbone biosynthesis
Organism: Xanthomonas oryzae pv. oryzae (strain KACC10331 / KXO85)
16 reactions and 13 genes.
The model assigns no subsystems; reactions are grouped by the KEGG pathway of their KEGG reaction, so a group may be only a fragment of its pathway. Arrows are two-way because the pipeline did not curate directions.

reaction | equation | compartment | EC | gene rule | PMID
MNXR341_i: Acetyl-CoA:acetyl-CoA C-acetyltransferase | CoA + acetoacetyl-CoA(4-) <-> 2 acetyl-CoA(4-) | intracellular | 2.3.1.16, 2.3.1.9 | XOO1881 or XOO4084 | -
MNXR1819_i: 1-Deoxy-D-xylulose-5-phosphate pyruvate-lyase (carboxylating) | H(+) + pyruvate + D-glyceraldehyde 3-phosphate <-> CO(2) + 1-deoxy-D-xylulose 5-phosphate(2-) | intracellular | 2.2.1.7 | XOO2017 | -
MNXR1818_i: 1-Deoxy-D-xylulose-5-phosphate isomeroreductase | H(+) + NADPH + 1-deoxy-D-xylulose 5-phosphate(2-) <-> 2-C-methyl-D-erythritol 4-phosphate(2-) + NADP(+) | intracellular | 1.1.1.267 | XOO1970 | -
MNXR3483_i: CTP: 2-C-Methyl-D-erythritol 4-phosphate cytidylyltransferase | H(+) + diphosphate(3-) + 4-CDP-2-C-methyl-D-erythritol(2-) <-> H(+) + 2-C-methyl-D-erythritol 4-phosphate(2-) + CTP(3-) | intracellular | 2.7.7.60 | XOO2961 | -
MNXR57608_i: dimethyallyl diphosphate:NADP+ oxidoreductase | Dimethylallyl diphosphate + H2O + NADP(+) <-> H(+) + NADPH + 1-hydroxy-2-methyl-2-(E)-butenyl 4-diphosphate | intracellular | 1.17.1.2 | XOO1628 | -
MNXR57061_i: (E)-4-hydroxy-3-methylbut-2-en-1-yl-diphosphate:oxidized ferredoxin oxidoreductase (hydrating) | H(+) + 2-C-methyl-D-erythritol 2,4-cyclic diphosphate(2-) + 2 reduced ferredoxin <-> 2 oxidized ferredoxin + H2O + 1-hydroxy-2-methyl-2-(E)-butenyl 4-diphosphate | intracellular | 1.17.7.1 | XOO2229 | -
MNXR55241_i: R08210 | Dimethylallyl diphosphate + H2O + NAD(+) <-> H(+) + NADH(2-) + 1-hydroxy-2-methyl-2-(E)-butenyl 4-diphosphate | intracellular | 1.17.1.2 | XOO1628 | -
MNXR57060_i: isopentenyl-diphosphate:NAD(P)+ oxidoreductase | H2O + NADP(+) + Isopentenyl diphosphate <-> H(+) + NADPH + 1-hydroxy-2-methyl-2-(E)-butenyl 4-diphosphate | intracellular | 1.17.1.2 | XOO1628 | -
MNXR55660_i: isopentenyl-diphosphate:NAD+ oxidoreductase | H2O + NAD(+) + Isopentenyl diphosphate <-> H(+) + NADH(2-) + 1-hydroxy-2-methyl-2-(E)-butenyl 4-diphosphate | intracellular | 1.17.1.2 | XOO1628 | -
MNXR1102_i: ATP:4-(Cytidine 5'-diphospho)-2-C-methyl-D-erythritol 2-phosphotransferase | H(+) + 4-CDP-2-C-methyl-D-erythritol 2-phosphate + ADP <-> 4-CDP-2-C-methyl-D-erythritol(2-) + ATP | intracellular | 2.7.1.148 | XOO3604 | -
MNXR3474_i: 2-Phospho-4-(cytidine 5'-diphospho)-2-C-methyl-D-erythritol CMP-lyase (cyclizing) | 4-CDP-2-C-methyl-D-erythritol 2-phosphate <-> 2-C-methyl-D-erythritol 2,4-cyclic diphosphate(2-) + CMP | intracellular | 4.6.1.12 | XOO2960 | -
MNXR55238_i: GPPSYN-RXN | Dimethylallyl diphosphate + Isopentenyl diphosphate <-> Geranyl diphosphate + diphosphate(3-) | intracellular | 2.5.1.1, 2.5.1.10, 2.5.1.29 | XOO3299 | -
MNXR55607_i: Geranyl-diphosphate:isopentenyl-diphosphate geranyltrans-transferase | Geranyl diphosphate + Isopentenyl diphosphate <-> diphosphate(3-) + Farnesyl diphosphate | intracellular | 2.5.1.1, 2.5.1.10, 2.5.1.29 | XOO3299 | -
MNXR55990_i: (2E,6E)-farnesyl-diphosphate:isopentenyl-diphosphate cistransferase (adding 8 isopentenyl units) | Farnesyl diphosphate + 8 Isopentenyl diphosphate <-> 8 diphosphate(3-) + Undecaprenyl diphosphate | intracellular | 2.5.1.31 | XOO1972 | -
MNXR55805_i: (2E,6E)-farnesyl-diphosphate:isopentenyl-diphosphate farnesyltranstransferase (adding 5 isopentenyl units) | Farnesyl diphosphate + 5 Isopentenyl diphosphate <-> 5 diphosphate(3-) + all-trans-Octaprenyl diphosphate | intracellular | 2.5.1.90 | XOO1438 | -
MNXR36048_i: S-Adenosyl-L-methionine:protein-C-terminal-S-farnesyl-L-cysteine O-methyltransferase | S-adenosyl-L-homocysteine + Protein C-terminal S-farnesyl-L-cysteine methyl ester <-> S-adenosyl-L-methionine + Protein C-terminal S-farnesyl-L-cysteine | intracellular | 2.1.1.100 | XOO0023 | -